Cysteine and methionine metabolism in an organism or community that the file does not name
Subsystem of FNED7-bin-3 (celawson87/reverseEcology), a genome-scale metabolic model of an organism or community that the file does not name. It holds 12 reactions and 16 genes.
The model file names no subsystems; reactions are grouped by the subsystem or pathway that their identifiers have in BiGG, VMH, KEGG or MetaCyc, so a group may be only a fragment of its pathway.

reaction | equation | compartment | EC | gene rule | PMID
acetyl CoA L serine O acetyltransferase | Acetyl-CoA + L-Serine -> CoA + O-Acetyl-L-serine | cytosol | 2.3.1.30 | FNED7-bin-3_CDS_2927 | -
O3 acetyl L serine hydrogen sulfide 2 amino 2 carboxyethyltransferase | H2S + O-Acetyl-L-serine -> Acetate + L-Cysteine | cytosol | 2.5.1.47, 2.5.1.65 | FNED7-bin-3_CDS_2928 | -
L Cysteine hydrogen sulfide lyase deaminating pyruvate forming | H2O + L-Cysteine -> NH3 + Pyruvate + H+ + H2S | cytosol | 4.1.99.1, 4.4.1.1, 4.4.1.28 | FNED7-bin-3_CDS_3388 | -
O4 succinyl L homoserine hydrogen sulfide S 3 amino 3 carboxypropyltransferase | H2S + O-Succinyl-L-homoserine -> Succinate + Homocysteine | cytosol | 2.5.1.-, 2.5.1.48 | FNED7-bin-3_CDS_3842 or FNED7-bin-3_CDS_4973 or FNED7-bin-3_CDS_3843 | -
S-Adenosyl-L-methionine:L-homocysteine S-methyltransferase | S-Adenosyl-L-methionine + Homocysteine -> S-Adenosyl-homocysteine + L-Methionine + H+ | cytosol | 2.1.1.10 | FNED7-bin-3_CDS_3650 | -
S-Adenosyl-L-homocysteine hydrolase | H2O + S-Adenosyl-homocysteine <-> Homocysteine + Adenosine | cytosol | 3.3.1.1 | FNED7-bin-3_CDS_3941 or FNED7-bin-3_CDS_3460 | -
ATP L methionine S adenosyltransferase | H2O + ATP + L-Methionine -> Phosphate + PPi + S-Adenosyl-L-methionine + H+ | cytosol | 2.5.1.6 | FNED7-bin-3_CDS_4656 | -
L-methionine:oxidized-thioredoxin S-oxidoreductase | H2O + L-Methionine + trdox <-> L-Methionine S-oxide + trdrd | cytosol | 1.8.4.13, 1.8.4.14 | FNED7-bin-3_CDS_5086 | -
O acetyl L homoserine acetate lyase L homocysteine forming | H2S2O3 + O-Acetyl-L-homoserine + trdrd -> Acetate + H+ + Sulfite + Homocysteine + trdox | cytosol | - | FNED7-bin-3_CDS_3842 or FNED7-bin-3_CDS_3843 or FNED7-bin-3_CDS_4973 | -
O acetyl L homoserine hydrogen sulfide S 3 amino 3 carboxypropyltransferase | H2S + O-Acetyl-L-homoserine -> Acetate + Homocysteine | cytosol | 2.5.1.49, 4.2.99.10 | FNED7-bin-3_CDS_3842 or FNED7-bin-3_CDS_3843 or FNED7-bin-3_CDS_4973 | -
Acetyl-CoA:L-homoserine O-acetyltransferase | Acetyl-CoA + L-Homoserine -> CoA + O-Acetyl-L-homoserine | cytosol | 2.3.1.31 | (FNED7-bin-3_CDS_3698 or FNED7-bin-3_CDS_4974) or FNED7-bin-3_CDS_3546 | -
3-Mercaptolactate:NAD+ oxidoreductase | NAD + 3-Mercaptolactate <-> NADH + H+ + Mercaptopyruvate | cytosol | 1.1.1.27 | FNED7-bin-3_CDS_5020 or FNED7-bin-3_CDS_3723 | -